A KEGG organism pathway
Organism: Acinetobacter sp. DUT-2 (Prokaryotes > Bacteria > other Gammaproteobacteria > Acinetobacter)
Genes are placed on KEGG's reference pathway by orthology. The organism may not use every step.
Only part of this genome's gene assignments is listed here.

Reactions:
- 2,5-Dioxopentanoate => 2-Oxoglutarate. 2,5-Dioxopentanoate + NADP+ + H2O <=> 2-Oxoglutarate + NADPH + H+ (R00264, EC 1.2.1.26). Catalysed by 2,5-dioxopentanoate dehydrogenase: A0J50_08010, A0J50_08270.
- L-Arginine <=> D-Arginine (R00567, EC 5.1.1.10). Catalysed by amino-acid racemase: A0J50_06040; amino-acid racemase: A0J50_10810.
- L-Alanine <=> D-Alanine (R00401, EC 5.1.1.1). Catalysed by alanine racemase: A0J50_06230.
- D-Alanine => D-Alanyl-D-alanine. ATP + 2 D-Alanine <=> ADP + Orthophosphate + D-Alanyl-D-alanine (R01150, EC 6.3.2.4). Catalysed by D-alanine-D-alanine ligase: A0J50_00680.
- L-Glutamine <=> D-Glutamine (R00579, EC 5.1.1.10). Catalysed by amino-acid racemase: A0J50_06040; amino-acid racemase: A0J50_10810.
- D-Glutamine => D-Glutamate. D-Glutamine + H2O <=> D-Glutamate + Ammonia (R01579, EC 3.5.1.2, 3.5.1.38). Catalysed by glutaminase: A0J50_12640; glutamin-(asparagin-)ase: A0J50_10115.
- D-Glutamate => UDP-N-acetylmuramoyl-L-alanyl-D-glutamate. ATP + UDP-N-acetylmuramoyl-L-alanine + D-Glutamate <=> ADP + Orthophosphate + UDP-N-acetylmuramoyl-L-alanyl-D-glutamate (R02783, EC 6.3.2.9). Catalysed by UDP-N-acetylmuramoylalanine--D-glutamate ligase: murD (A0J50_16275).
- L-Glutamate <=> D-Glutamate (R00260, EC 5.1.1.3). Catalysed by glutamate racemase: A0J50_00370, A0J50_15595.
- L-Serine <=> D-Serine (R00589, EC 5.1.1.10). Catalysed by amino-acid racemase: A0J50_06040; amino-acid racemase: A0J50_10810.
- L-Ornithine <=> D-Ornithine (R00672, EC 5.1.1.10). Catalysed by amino-acid racemase: A0J50_06040; amino-acid racemase: A0J50_10810.
- D-Phenylalanine => Phenylpyruvate. D-Phenylalanine + H2O + Quinone <=> Phenylpyruvate + Ammonia + Hydroquinone (R01374, EC 1.4.5.1). Catalysed by D-amino-acid dehydrogenase: A0J50_07245, A0J50_17200.
- L-Cysteine <=> D-Cysteine (R00903, EC 5.1.1.10). Catalysed by amino-acid racemase: A0J50_06040; amino-acid racemase: A0J50_10810.
- L-Lysine <=> D-Lysine (R00460, EC 5.1.1.10). Catalysed by amino-acid racemase: A0J50_06040; amino-acid racemase: A0J50_10810.

The pathway described above: D-Amino acid metabolism - Acinetobacter sp. DUT-2
KEGG pathway acw00470
Class: Metabolism > Metabolism of other amino acids
